Histidine metabolism in Komagataella phaffii GS115
Subsystem of modelPP_SOD (edkerk/pcSecYeastSpecies), a genome-scale metabolic model of Komagataella phaffii GS115. It holds 4 reactions.
The model file names no subsystems; reactions are grouped by the subsystem or pathway that their identifiers have in BiGG, VMH, KEGG or MetaCyc, so a group may be only a fragment of its pathway.

- L-Glutamate + 5-Formiminotetrahydrofolate ⇌ Tetrahydrofolate + N-Formimino-L-glutamate in the cytoplasm. Glutamate formimidoyltransferase (EC 2.1.2.5, 4.3.1.4), no gene assigned.
- L-Histidine → Ammonium + Urocanate in the cytoplasm. histidase, no gene assigned.
- H2O + Urocanate → 4-Imidazolone-5-propanoate in the cytoplasm. urocanase (EC 4.2.1.49), no gene assigned.
- H2O + 4-Imidazolone-5-propanoate → N-Formimino-L-glutamate in the cytoplasm. imidazolonepropionase (EC 3.5.2, 3.5.2.7), no gene assigned.